One subsystem of AGORA2 Staphylococcus aureus subsp aureus 58 424, a genome-scale metabolic model of Staphylococcus aureus subsp aureus 58 424, version 2.01: 74 reactions and 32 genes.

- N-Acetyl-beta-D-mannosaminyl-1,4-N-acetyl-D- glucosaminyldiphosphoundecaprenol + 45 CDPglycerol <=> 45 CMP + 45 H+ + Prenol-45n teichoic acid in the cytosol. CDP-glycerol polyglycerophosphate glycerophosphotransferase, encoded by unknown gene and SCAG_RS11280.
- 45 D-alanine + 45 ATP + Prenol-45n teichoic acid => 45 AMP + 45 H2O + 45 Diphosphate + Prenol-45n teichoic acid-alanine substituted in the cytosol. D-alanine-polyphosphoribitol ligase, encoded by SCAG_RS12380 and SCAG_RS12375 and SCAG_RS12370 and SCAG_RS12385.
- Peptidoglycan polymer (n-1 subunits) + Prenol-45n teichoic acid-alanine substituted <=> glycerol teichoic acid (n=45), linked, D-ala substituted + Undecaprenyl phosphate in the cytosol. Teichoic acid D-alanine substituted export, encoded by (SCAG_RS17400 or SCAG_RS11270) and (SCAG_RS17395 or SCAG_RS11275).
- UDP-N-acetyl-alpha-D-glucosamine(2-) + Undecaprenyl phosphate => UMP + Undecaprenyl diphospho N-acetyl-glucosamine in the cytosol. UDP-N-acetylglucosamine:undecaprenylphosphate N-acetylglucosamine -1-phosphate transferase (EC 2.7.8.33), encoded by SCAG_RS11815.
- H2O + 30 UDP-N-acetyl-D-galactosamine(2-) + 30 UDPglucose <=> minor teichoic acid (acetylgalactosamine glucose phosphate, n=30) + 30 UDP + 30 UMP in the cytosol. Minor teichoic acid synthesis (n=30), no gene assigned.
- 45 UDP-N-acetyl-D-galactosamine(2-) + 45 UDP-D-glucuronate <=> 45 H+ + teichuronic acid (GlcA + GalNac, 45 repeating unit) + 45 UDP + 45 UMP in the cytosol. teichuronic acid n=45 unlinked GalNAc-GlcA repeated, encoded by unknown genes and SCAG_RS08935 and unknown genes.
- UDP-N-acetylmuramoyl-L-alanyl-gamma-D-glutamyl-L-lysyl-D-alanyl-D-alanine + Undecaprenyl phosphate => Undecaprenyl-diphospho-N-acetylmuramoyl-L-alanyl-gamma-D-glutamyl-L-lysyl-D-alanyl-D-alanine + UMP in the cytosol. phospho-N-acetylmuramoyl-pentapeptide-transferase (gamma-glutamate) (EC 2.7.8.13), encoded by SCAG_RS13580.
- Undecaprenyl-diphospho-N-acetylmuramoyl-L-alanyl-gamma-D-glutamyl-L-lysyl-D-alanyl-D-alanine + UDP-N-acetyl-alpha-D-glucosamine(2-) => H+ + Undecaprenyl-diphospho-N-acetylmuramoyl-(N-acetylglucosamine)-L-alanyl-gamma-D-glutamyl-L-lysyl-D-alanyl-D-alanine + UDP in the cytosol. UDP-N-acetylglucosamine-N-acetylmuramyl-(pentapeptide)pyrophosphoryl-undecaprenol N-acetylglucosamine transferase (EC 2.4.1.227), encoded by SCAG_RS14750.
- ATP + Ammonium + Undecaprenyl-diphospho-N-acetylmuramoyl-(N-acetylglucosamine)-L-alanyl-gamma-D-glutamyl-L-lysyl-D-alanyl-D-alanine => ADP + H+ + phosphate + Undecaprenyl-diphospho-N-acetylmuramoyl-(N-acetylglucosamine)-L-alanyl-D-isoglutaminyl-L-lysyl-D-alanyl-D-alanine in the cytosol. glutamine synthetase (uaaGgla) (EC 6.3.1.2), encoded by SCAG_RS14195.
- Undecaprenyl phosphate + UDP-N-acetylmuramoyl-L-alanyl-D-glutamyl-meso-2,6-diaminopimeloyl-D-alanyl-D-alanine => Undecaprenyl-diphospho-N-acetylmuramoyl-L-alanyl-D-glutamyl-meso-2,6-diaminopimeloyl-D-alanyl-D-alanine + UMP in the cytosol. phospho-N-acetylmuramoyl-pentapeptide-transferase (meso-2,6-diaminopimelate) (EC 2.7.8.13), encoded by SCAG_RS13580.
- UDP-N-acetyl-alpha-D-glucosamine(2-) + Undecaprenyl-diphospho-N-acetylmuramoyl-L-alanyl-D-glutamyl-meso-2,6-diaminopimeloyl-D-alanyl-D-alanine => H+ + Undecaprenyl-diphospho-N-acetylmuramoyl-(N-acetylglucosamine)-L-ala-D-glu-meso-2,6-diaminopimeloyl-D-ala-D-ala + UDP in the cytosol. UDP-N-acetylglucosamine-N-acetylmuramyl-(pentapeptide)pyrophosphoryl-undecaprenol N-acetylglucosamine transferase (EC 2.4.1.227), encoded by SCAG_RS14750.
- ATP + Ammonium + Undecaprenyl-diphospho-N-acetylmuramoyl-(N-acetylglucosamine)-L-ala-D-glu-meso-2,6-diaminopimeloyl-D-ala-D-ala => ADP + H+ + phosphate + Undecaprenyl-diphospho-N-acetylmuramoyl-(N-acetylglucosamine)-L-alanyl-D-glutaminyl-meso-2,6-diaminopimeloyl-D-alanyl-D-alanine in the cytosol. glutamine synthetase (uaagmda) (EC 6.3.1.2), encoded by SCAG_RS14195.
- Peptidoglycan polymer (n-1 subunits) + H+ + Undecaprenyl-diphospho-N-acetylmuramoyl-(N-acetylglucosamine)-L-ala-D-glu-meso-2,6-diaminopimeloyl-D-ala-D-ala => Peptidoglycan polymer (n subunits) + CO2 + Undecaprenyl diphosphate in the cytosol. Peptidoglycan subunit synthesis, encoded by SCAG_RS14910 or SCAG_RS16555.
- H2O + Undecaprenyl diphosphate => H+ + phosphate + Undecaprenyl phosphate in the cytosol. undecaprenyl-diphosphatase (EC 3.6.1.27), encoded by SCAG_RS11500.
- Peptidoglycan polymer (n-1 subunits) + Prenol-45n teichoic acid-glucose substituted <=> glycerol teichoic acid (n=45), linked, glucose substituted + Undecaprenyl phosphate in the cytosol. Teichoic acid glucose substituted export, encoded by (SCAG_RS17400 or SCAG_RS11270) and (SCAG_RS17395 or SCAG_RS11275).
- Peptidoglycan polymer (n-1 subunits) + Prenol-45n teichoic acid <=> glycerol teichoic acid (n=45), linked, unsubstituted + Undecaprenyl phosphate in the cytosol. Teichoic acid unsubstituted export, encoded by (SCAG_RS11275 or SCAG_RS17395) and (SCAG_RS17400 or SCAG_RS11270).
- Prenol-45n teichoic acid + 45 UDPglucose <=> 45 H+ + Prenol-45n teichoic acid-glucose substituted + 45 UDP in the cytosol. Polyglycerol-phosphate alpha-glucosyltransferase, encoded by SCAG_RS12890 or SCAG_RS10915 or SCAG_RS10910.
- Acetyl-CoA + D-Glucosamine 1-phosphate => N-Acetyl-D-glucosamine 1-phosphate + CoA + H+ in the cytosol. glucosamine-1-phosphate N-acetyltransferase (EC 2.3.1.157), encoded by 585144.3.1017_5_4.peg.
- ATP + Ammonium + Undecaprenyl-diphospho-N-acetylmuramoyl-(N-acetylglucosamine)-L-alanyl-D-glutamyl-L-lysyl-D-alanyl-D-alanine => ADP + H+ + phosphate + Undecaprenyl-diphospho-N-acetylmuramoyl-(N-acetylglucosamine)-L-alanyl-D-glutaminyl-L-lysyl-D-alanyl-D-alanine in the cytosol. glutamine synthetase (uaaAgld) (EC 6.3.1.2), encoded by SCAG_RS14195.
- Glycerol 3-phosphate + fa6coa,Iso-C16:0 CoA Isohexadecanoyl-CoA <=> 1-hexadecanoyl-sn-glycerol 3-phosphate + CoA in the cytosol. Hexadecanoyl(palmitoyl)-glycerol-3-phosphate O-acyltransferase, encoded by SCAG_RS13805 and SCAG_RS14435.
- 1,2-Diisoheptadecanoyl-sn-glycerol + UDPglucose <=> H+ + Monoglucosyl-1,2 diisoheptadecanoylglycerol + UDP in the cytosol. isoheptadecanoyl-UDP-glucosyltransferase (monoglucosyl), encoded by SCAG_RS12790.
- Monoglucosyl-1,2 diisoheptadecanoylglycerol + UDPglucose <=> Diglucosyl-1,2 diisoheptadecanoylglycerol + H+ + UDP in the cytosol. isoheptadecanoyl-UDP-glucosyltransferase (diglucosyl), encoded by SCAG_RS12790.
- 24 CDPglycerol + Diglucosyl-1,2 diisoheptadecanoylglycerol <=> 24 CMP + 24 H+ + Isoheptadecanoyllipoteichoic acid (n=24), linked, unsubstituted in the cytosol. isoheptadecanoyl-lipoteichoic acid synthesis (n=24), linked, unsubstituted (EC 2.7.8.12), no gene assigned.
- Isoheptadecanoyllipoteichoic acid (n=24), linked, unsubstituted + 24 UDPglucose <=> 24 H+ + Isoheptadecanoyllipoteichoic acid (n=24), linked, glucose substituted + 24 UDP in the cytosol. Isoheptadecanoyl-lipoteichoic acid synthesis n=24 linked glucose substituted, encoded by SCAG_RS12890 or SCAG_RS10915 or SCAG_RS10910.
- 24 D-alanine + 24 ATP + Isoheptadecanoyllipoteichoic acid (n=24), linked, unsubstituted => 24 AMP + 24 H2O + Isoheptadecanoyllipoteichoic acid (n=24), linked, D-alanine substituted + 24 Diphosphate in the cytosol. Isoheptadecanoyl-lipoteichoic acid synthesis n=24 unlinked D-alanine substituted, encoded by SCAG_RS12385.
- Isoheptadecanoyllipoteichoic acid (n=24), linked, unsubstituted + 24 UDP-N-acetyl-alpha-D-glucosamine(2-) <=> 24 H+ + Isoheptadecanoyllipoteichoic acid (n=24), linked, N-acetyl-D-glucosamine + 24 UDP in the cytosol. isoheptadecanoyl-lipoteichoic acid synthesis (n=24), linked, N-acetylglucosamine substituted (EC 2.7.8.-), encoded by SCAG_RS11815.
- 1,2-Diisopentadecanoyl-sn-glycerol + UDPglucose <=> H+ + Monoglucosyl-1,2 diisopentadecanoylglycerol + UDP in the cytosol. isopentadecanoyl-UDP-glucosyltransferase (monoglucosyl), encoded by SCAG_RS12790.
- Monoglucosyl-1,2 diisopentadecanoylglycerol + UDPglucose <=> Diglucosyl-1,2 diisopentadecanoylglycerol + H+ + UDP in the cytosol. isopentadecanoyl-UDP-glucosyltransferase (diglucosyl), encoded by SCAG_RS12790.
- 1,2-Diisotetradecanoyl-sn-glycerol + UDPglucose <=> H+ + Monoglucosyl-1,2 diisotetradecanoylglycerol + UDP in the cytosol. isotetradecanoyl-UDP-glucosyltransferase (monoglucosyl), encoded by SCAG_RS12790.
- Monoglucosyl-1,2 diisotetradecanoylglycerol + UDPglucose <=> Diglucosyl-1,2 diisotetradecanoylglycerol + H+ + UDP in the cytosol. isotetradecanoyl-UDP-glucosyltransferase (diglucosyl), encoded by SCAG_RS12790.
- 1,2-Diisohexadecanoyl-sn-glycerol + UDPglucose <=> H+ + Monoglucosyl-1,2 diisohexadecanoylglycerol + UDP in the cytosol. isohexadecanoyl-UDP-glucosyltransferase (monoglucosyl), encoded by SCAG_RS12790.
- Monoglucosyl-1,2 diisohexadecanoylglycerol + UDPglucose <=> Diglucosyl-1,2 diisohexadecanoylglycerol + H+ + UDP in the cytosol. isohexadecanoyl-UDP-glucosyltransferase (diglucosyl), encoded by SCAG_RS12790.
- 1,2-Diacyl-sn-glycerol (ditetradecanoyl, n-C14:0) + UDPglucose <=> H+ + Monoglucosyl-1,2 dimyristoylglycerol + UDP in the cytosol. Myristoyl-UDP-glucosyltransferase monoglucosyl, encoded by SCAG_RS12790.
- Monoglucosyl-1,2 dimyristoylglycerol + UDPglucose <=> Diglucosyl-1,2 dimyristoylglycerol + H+ + UDP in the cytosol. Myristoyl-UDP-glucosyltransferase diglucosyl, encoded by SCAG_RS12790.
- D-Glucosamine 1-phosphate <=> D-Glucosamine 6-phosphate in the cytosol. phosphoglucosamine mutase (EC 5.4.2.10), encoded by 585144.3.2732_3.peg or 585144.3.959_3.peg.
- 1,2-Diacyl-sn-glycerol (dihexadecanoyl, n-C16:0) + UDPglucose <=> H+ + Monoglucosyl-1,2 dipalmitoylglycerol + UDP in the cytosol. Palmitoyl-UDP-glucosyltransferase monoglucosyl, encoded by SCAG_RS12790.
- Monoglucosyl-1,2 dipalmitoylglycerol + UDPglucose <=> Diglucosyl-1,2 dipalmitoylglycerol + H+ + UDP in the cytosol. Palmitoyl-UDP-glucosyltransferase diglucosyl, encoded by SCAG_RS12790.
- Glycerol 3-phosphate + Stearoyl-CoA (n-C18:0CoA) => 1-octadecanoyl-sn-glycerol 3-phosphate + CoA in the cytosol. Stearoyl-glycerol-3-phosphate O-acyltransferase, encoded by SCAG_RS14435 and SCAG_RS13805.
- 1,2-Diacyl-sn-glycerol (dioctadecanoyl, n-C18:0) + UDPglucose => H+ + Monoglucosyl-1,2 distearoylglycerol + UDP in the cytosol. Stearoyl-UDP-glucosyltransferase monoglucosyl, encoded by SCAG_RS12790.
- Monoglucosyl-1,2 distearoylglycerol + UDPglucose => Diglucosyl-1,2 distearoylglycerol + H+ + UDP in the cytosol. Stearoyl-UDP-glucosyltransferase diglucosyl, encoded by SCAG_RS12790.
- 24 CDPglycerol + Diglucosyl-1,2 distearoylglycerol <=> 24 CMP + 24 H+ + Stearoyllipoteichoic acid (n=24), linked, unsubstituted in the cytosol. stearoyl-lipoteichoic acid synthesis (n=24), linked, unsubstituted (EC 2.7.8.12), no gene assigned.
- Stearoyllipoteichoic acid (n=24), linked, unsubstituted + 24 UDPglucose <=> 24 H+ + Stearoyllipoteichoic acid (n=24), linked, glucose substituted + 24 UDP in the cytosol. Stearoyl-lipoteichoic acsd synthesis n=24 linked glucose substituted, encoded by SCAG_RS12890 or SCAG_RS10915 or SCAG_RS10910.
- 24 D-alanine + 24 ATP + Stearoyllipoteichoic acid (n=24), linked, unsubstituted => 24 AMP + 24 H2O + 24 Diphosphate + Stearoyllipoteichoic acid (n=24), linked, D-alanine substituted in the cytosol. Stearoyl-lipoteichoic acid synthesis n=24 unlinked D-alanine substituted, encoded by SCAG_RS12385.
- Stearoyllipoteichoic acid (n=24), linked, unsubstituted + 24 UDP-N-acetyl-alpha-D-glucosamine(2-) <=> 24 H+ + Stearoyllipoteichoic acid (n=24), linked, N-acetyl-D-glucosamine + 24 UDP in the cytosol. stearoyl-lipoteichoic acid synthesis (n=24), linked, N-acetylglucosamine substituted (EC 2.7.8.-), encoded by SCAG_RS11815.
- Glycerol 3-phosphate + Tetradecanoyl-CoA (n-C14:0CoA) <=> 1-tetradecanoyl-sn-glycerol 3-phosphate + CoA in the cytosol. Tetradecanoyl-CoA(myristoyl)-glycerol-3-phosphate O-acyltransferase, encoded by SCAG_RS13805 and SCAG_RS14435.
- 24 CDPglycerol + Diglucosyl-1,2 dianteisoheptadecanoylglycerol <=> Anteisoheptadecanoyllipoteichoic acid (n=24), linked, unsubstituted + 24 CMP + 24 H+ in the cytosol. anteisoheptadecanoyl-lipoteichoic acid synthesis (n=24), linked, unsubstituted (EC 2.7.8.12), no gene assigned.
- Anteisoheptadecanoyllipoteichoic acid (n=24), linked, unsubstituted + 24 UDPglucose <=> Anteisoheptadecanoyllipoteichoic acid (n=24), linked, glucose substituted + 24 H+ + 24 UDP in the cytosol. Anteisoheptadecanoyl-lipoteichoic acid synthesis n=24 linked glucose substituted, encoded by SCAG_RS10910 or SCAG_RS10915 or SCAG_RS12890.
- Anteisoheptadecanoyllipoteichoic acid (n=24), linked, unsubstituted + 24 D-alanine + 24 ATP => Anteisoheptadecanoyllipoteichoic acid (n=24), linked, D-alanine substituted + 24 AMP + 24 H2O + 24 Diphosphate in the cytosol. Anteisoheptadecanoyl-lipoteichoic acid synthesis n=24 unlinked D-alanine substituted, encoded by SCAG_RS12385.
- Anteisoheptadecanoyllipoteichoic acid (n=24), linked, unsubstituted + 24 UDP-N-acetyl-alpha-D-glucosamine(2-) <=> Anteisoheptadecanoyllipoteichoic acid (n=24), linked, N-acetyl-D-glucosamine + 24 H+ + 24 UDP in the cytosol. anteisoheptadecanoyl-lipoteichoic acid synthesis (n=24), linked, N-acetylglucosamine substituted (EC 2.7.8.-), encoded by SCAG_RS11815.
- Myristoyllipoteichoic acid (n=24), linked, unsubstituted + 24 UDPglucose <=> 24 H+ + Myristoyllipoteichoic acid (n=24), linked, glucose substituted + 24 UDP in the cytosol. Myristoyl-lipoteichoic acid synthesis n=24 linked glucose substituted, encoded by SCAG_RS10910 or SCAG_RS10915 or SCAG_RS12890.
- Palmitoyllipoteichoic acid (n=24), linked, unsubstituted + 24 UDPglucose <=> 24 H+ + Palmitoyllipoteichoic acid (n=24), linked, glucose substituted + 24 UDP in the cytosol. Palmitoyl-lipoteichoic acid synthesis n=24 linked glucose substituted, encoded by SCAG_RS12890 or SCAG_RS10915 or SCAG_RS10910.
- Anteisopentadecanoyllipoteichoic acid (n=24), linked, unsubstituted + 24 UDPglucose <=> Anteisopentadecanoyllipoteichoic acid (n=24), linked, glucose substituted + 24 H+ + 24 UDP in the cytosol. Anteisopentadecanoyl-lipoteichoic acid synthesis n=24 linked glucose substituted, encoded by SCAG_RS10910 or SCAG_RS10915 or SCAG_RS12890.
- Isotetradecanoyllipoteichoic acid (n=24), linked, unsubstituted + 24 UDPglucose <=> 24 H+ + Isotetradecanoyllipoteichoic acid (n=24), linked, glucose substituted + 24 UDP in the cytosol. Isotetradecanoyl-lipoteichoic acid synthesis n=24 linked glucose substituted, encoded by SCAG_RS12890 or SCAG_RS10915 or SCAG_RS10910.
- Isopentadecanoyllipoteichoic acid (n=24), linked, unsubstituted + 24 UDPglucose <=> 24 H+ + Isopentadecanoyllipoteichoic acid (n=24), linked, glucose substituted + 24 UDP in the cytosol. Isopentadecanoyl-lipoteichoic acid synthesis n=24 linked glucose substituted, encoded by SCAG_RS12890 or SCAG_RS10915 or SCAG_RS10910.
- Isohexadecanoyllipoteichoic acid (n=24), linked, unsubstituted + 24 UDPglucose <=> 24 H+ + Isohexadecanoyllipoteichoic acid (n=24), linked, glucose substituted + 24 UDP in the cytosol. Isohexadecanoyl-lipoteichoic acid synthesis n=24 linked glucose substituted, encoded by SCAG_RS10915 or SCAG_RS12890 or SCAG_RS10910.
- 24 D-alanine + 24 ATP + Myristoyllipoteichoic acid (n=24), linked, unsubstituted => 24 AMP + 24 H2O + Myristoyllipoteichoic acid (n=24), linked, D-alanine substituted + 24 Diphosphate in the cytosol. Myristoyl-lipoteichoic acid synthesis n=24 unlinked D-alanine substituted, encoded by SCAG_RS12385.
- 24 D-alanine + 24 ATP + Palmitoyllipoteichoic acid (n=24), linked, unsubstituted => 24 AMP + 24 H2O + Palmitoyllipoteichoic acid (n=24), linked, D-alanine substituted + 24 Diphosphate in the cytosol. Palmitoyl-lipoteichoic acid synthesis n=24 unlinked D-alanine substituted, encoded by SCAG_RS12385.
- Anteisopentadecanoyllipoteichoic acid (n=24), linked, unsubstituted + 24 D-alanine + 24 ATP => Anteisopentadecanoyllipoteichoic acid (n=24), linked, D-alanine substituted + 24 AMP + 24 H2O + 24 Diphosphate in the cytosol. Anteisopentadecanoyl-lipoteichoic acid synthesis n=24 unlinked D-alanine substituted, encoded by SCAG_RS12385.
- 24 D-alanine + 24 ATP + Isotetradecanoyllipoteichoic acid (n=24), linked, unsubstituted => 24 AMP + 24 H2O + Isotetradecanoyllipoteichoic acid (n=24), linked, D-alanine substituted + 24 Diphosphate in the cytosol. Isotetradecanoyl-lipoteichoic acid synthesis n=24 unlinked D-alanine substituted, encoded by SCAG_RS12385.
- 24 D-alanine + 24 ATP + Isopentadecanoyllipoteichoic acid (n=24), linked, unsubstituted => 24 AMP + 24 H2O + Isopentadecanoyllipoteichoic acid (n=24), linked, D-alanine substituted + 24 Diphosphate in the cytosol. Isopentadecanoyl-lipoteichoic acid synthesis n=24 unlinked D-alanine substituted, encoded by SCAG_RS12385.
- 24 D-alanine + 24 ATP + Isohexadecanoyllipoteichoic acid (n=24), linked, unsubstituted => 24 AMP + 24 H2O + Isohexadecanoyllipoteichoic acid (n=24), linked, D-alanine substituted + 24 Diphosphate in the cytosol. Isohexadecanoyl-lipoteichoic acid synthesis n=24 unlinked D-alanine substituted, encoded by SCAG_RS12385.
- Myristoyllipoteichoic acid (n=24), linked, unsubstituted + 24 UDP-N-acetyl-alpha-D-glucosamine(2-) <=> 24 H+ + Myristoyllipoteichoic acid (n=24), linked, N-acetyl-D-glucosamine + 24 UDP in the cytosol. myristoyl-lipoteichoic acid synthesis (n=24), linked, N-acetylglucosamine substituted (EC 2.7.8.-), encoded by SCAG_RS11815.
- Palmitoyllipoteichoic acid (n=24), linked, unsubstituted + 24 UDP-N-acetyl-alpha-D-glucosamine(2-) <=> 24 H+ + Palmitoyllipoteichoic acid (n=24), linked, N-acetyl-D-glucosamine + 24 UDP in the cytosol. palmitoyl-lipoteichoic acid synthesis (n=24), linked, N-acetylglucosamine substituted (EC 2.7.8.-), encoded by SCAG_RS11815.
- Anteisopentadecanoyllipoteichoic acid (n=24), linked, unsubstituted + 24 UDP-N-acetyl-alpha-D-glucosamine(2-) <=> Anteisopentadecanoyllipoteichoic acid (n=24), linked, N-acetyl-D-glucosamine + 24 H+ + 24 UDP in the cytosol. anteisopentadecanoyl-lipoteichoic acid synthesis (n=24), linked, N-acetylglucosamine substituted (EC 2.7.8.-), encoded by SCAG_RS11815.
- Isotetradecanoyllipoteichoic acid (n=24), linked, unsubstituted + 24 UDP-N-acetyl-alpha-D-glucosamine(2-) <=> 24 H+ + Isotetradecanoyllipoteichoic acid (n=24), linked, N-acetyl-D-glucosamine + 24 UDP in the cytosol. isotetradecanoyl-lipoteichoic acid synthesis (n=24), linked, N-acetylglucosamine substituted (EC 2.7.8.-), encoded by SCAG_RS11815.
- Isopentadecanoyllipoteichoic acid (n=24), linked, unsubstituted + 24 UDP-N-acetyl-alpha-D-glucosamine(2-) <=> 24 H+ + Isopentadecanoyllipoteichoic acid (n=24), linked, N-acetyl-D-glucosamine + 24 UDP in the cytosol. isopentadecanoyl-lipoteichoic acid synthesis (n=24), linked, N-acetylglucosamine substituted (EC 2.7.8.-), encoded by SCAG_RS11815.
- Isohexadecanoyllipoteichoic acid (n=24), linked, unsubstituted + 24 UDP-N-acetyl-alpha-D-glucosamine(2-) <=> 24 H+ + Isohexadecanoyllipoteichoic acid (n=24), linked, N-acetyl-D-glucosamine + 24 UDP in the cytosol. isohexadecanoyl-lipoteichoic acid synthesis (n=24), linked, N-acetylglucosamine substituted (EC 2.7.8.-), encoded by SCAG_RS11815.
- H+ + NADPH + UDP-N-acetyl-3-O-(1-carboxyvinyl)-D-glucosamine => NADP+ + UDP-N-acetylmuramate in the cytosol. UDP-N-acetylenolpyruvoylglucosamine reductase (EC 1.1.1.158), encoded by SCAG_RS11770.
- L-alanine + ATP + UDP-N-acetylmuramate => ADP + H+ + phosphate + UDP-N-acetylmuramoyl-L-alanine in the cytosol. UDP-N-acetylmuramoyl-L-alanine synthetase (EC 6.3.2.8), encoded by SCAG_RS16605.
- ATP + D-Glutamate + UDP-N-acetylmuramoyl-L-alanine => ADP + H+ + phosphate + UDP-N-acetylmuramoyl-L-alanyl-D-glutamate in the cytosol. UDP-N-acetylmuramoyl-L-alanyl-D-glutamate synthetase (EC 6.3.2.9), encoded by SCAG_RS13585.
- meso-2,6-Diaminoheptanedioate + ATP + UDP-N-acetylmuramoyl-L-alanyl-D-glutamate => ADP + H+ + phosphate + UDP-N-acetylmuramoyl-L-alanyl-D-gamma-glutamyl-meso-2,6-diaminopimelate in the cytosol. UDP-N-acetylmuramoyl-L-alanyl-D-glutamyl-meso-2,6-diaminopimelate synthetase (EC 6.3.2.13), no gene assigned.
- D-Alanyl-D-alanine + ATP + UDP-N-acetylmuramoyl-L-alanyl-D-gamma-glutamyl-meso-2,6-diaminopimelate => ADP + H+ + phosphate + UDP-N-acetylmuramoyl-L-alanyl-D-glutamyl-meso-2,6-diaminopimeloyl-D-alanyl-D-alanine in the cytosol. UDP-N-acetylmuramoyl-L-alanyl-D-glutamyl-meso-2,6-diaminopimeloyl-D-alanyl-D-alanine synthetase (EC 6.3.2.15), no gene assigned.
- Farnesyl diphosphate + 8 Isopentenyl diphosphate => 8 Diphosphate + Undecaprenyl diphosphate in the cytosol. Undecaprenyl diphosphate synthase (EC 2.5.1.31), encoded by SCAG_RS13955.
- 2-Octaprenyl-6-methoxy-1,4-benzoquinone + S-Adenosyl-L-methionine => 2-Octaprenyl-3-methyl-6-methoxy-1,4-benzoquinone + S-Adenosyl-L-homocysteine + H+ in the cytosol. URFGTT (EC 2.1.1.-), encoded by 585144.3.1405_13.peg or 585144.3.423_13.peg.

Genes: SCAG_RS11815, SCAG_RS12380, SCAG_RS12375, SCAG_RS12370, SCAG_RS12385, SCAG_RS11280, 585144.3.1017_5_4.peg, SCAG_RS14195, SCAG_RS13805, SCAG_RS14435, SCAG_RS12790, SCAG_RS13580, SCAG_RS14910, SCAG_RS16555, 585144.3.2732_3.peg, 585144.3.959_3.peg, SCAG_RS12890, SCAG_RS10915, SCAG_RS10910, SCAG_RS17400, SCAG_RS11270, SCAG_RS17395, SCAG_RS11275, SCAG_RS08935, SCAG_RS14750, SCAG_RS13585, SCAG_RS16605, SCAG_RS11770, SCAG_RS11500, SCAG_RS13955, 585144.3.1405_13.peg, 585144.3.423_13.peg

Subsystem: Cell wall biosynthesis